A KEGG organism pathway
Organism: Streptomyces avermitilis (Prokaryotes > Bacteria > Actinomycetota > Streptomyces)
Genes are placed on KEGG's reference pathway by orthology. The organism may not use every step.

Reaction sequence 1:
(1) Pyruvate => (S)-2-Acetolactate. (S)-2-Acetolactate + CO2 <=> 2 Pyruvate (R00226, EC 2.2.1.6). Catalysed by acetolactate synthase I/II/III large subunit: ilvB1 (SAVERM_2733), ilvB4 (SAVERM_5286); acetolactate synthase I/III small subunit: ilvN (SAVERM_2732).
(2) (S)-2-Acetolactate <=> 3-Hydroxy-3-methyl-2-oxobutanoic acid (R05071, EC 1.1.1.86). Catalysed by ketol-acid reductoisomerase: ilvC (SAVERM_2731).
(3) 3-Hydroxy-3-methyl-2-oxobutanoic acid => (R)-2,3-Dihydroxy-3-methylbutanoate. (R)-2,3-Dihydroxy-3-methylbutanoate + NADP+ <=> 3-Hydroxy-3-methyl-2-oxobutanoic acid + NADPH + H+ (R04440, EC 1.1.1.86). Catalysed by ketol-acid reductoisomerase: ilvC.
- Alternative to steps 2-3: (S)-2-Acetolactate => (R)-2,3-Dihydroxy-3-methylbutanoate. (R)-2,3-Dihydroxy-3-methylbutanoate + NADP+ <=> (S)-2-Acetolactate + NADPH + H+ (R04439, EC 1.1.1.86). Catalysed by ketol-acid reductoisomerase: ilvC.
(4) (R)-2,3-Dihydroxy-3-methylbutanoate => 3-Methyl-2-oxobutanoic acid. (R)-2,3-Dihydroxy-3-methylbutanoate <=> 3-Methyl-2-oxobutanoic acid + H2O (R04441, EC 4.2.1.9). Catalysed by dihydroxy-acid dehydratase: ilvD1 (SAVERM_4716).
(5) 3-Methyl-2-oxobutanoic acid <=> L-Valine. L-Valine + 2-Oxoglutarate <=> 3-Methyl-2-oxobutanoic acid + L-Glutamate (R01214, EC 2.6.1.42). Catalysed by branched-chain amino acid aminotransferase: ilvE (SAVERM_2717), SAVERM_6804, ilvE2 (SAVERM_842).
(6) New starting compound: 2-Oxobutanoate => (S)-2-Aceto-2-hydroxybutanoate. Pyruvate + 2-Oxobutanoate <=> (S)-2-Aceto-2-hydroxybutanoate + CO2 (R08648, EC 2.2.1.6). Catalysed by acetolactate synthase I/II/III large subunit: ilvB1, ilvB4; acetolactate synthase I/III small subunit: ilvN.
(7) (S)-2-Aceto-2-hydroxybutanoate <=> (R)-3-Hydroxy-3-methyl-2-oxopentanoate (R05069, EC 1.1.1.86). Catalysed by ketol-acid reductoisomerase: ilvC.
(8) (R)-3-Hydroxy-3-methyl-2-oxopentanoate => (R)-2,3-Dihydroxy-3-methylpentanoate. (R)-2,3-Dihydroxy-3-methylpentanoate + NADP+ <=> (R)-3-Hydroxy-3-methyl-2-oxopentanoate + NADPH + H+ (R05068, EC 1.1.1.86). Catalysed by ketol-acid reductoisomerase: ilvC.
(9) (R)-2,3-Dihydroxy-3-methylpentanoate => (S)-3-Methyl-2-oxopentanoic acid. (R)-2,3-Dihydroxy-3-methylpentanoate <=> (S)-3-Methyl-2-oxopentanoic acid + H2O (R05070, EC 4.2.1.9). Catalysed by dihydroxy-acid dehydratase: ilvD1.
(10) (S)-3-Methyl-2-oxopentanoic acid <=> L-Isoleucine. L-Isoleucine + 2-Oxoglutarate <=> (S)-3-Methyl-2-oxopentanoic acid + L-Glutamate (R02199, EC 2.6.1.42). Catalysed by branched-chain amino acid aminotransferase: ilvE, SAVERM_6804, ilvE2.

Reaction sequence 2:
(1) Oxaloacetate + Acetyl-CoA => Citrate. Citrate + CoA <=> Acetyl-CoA + H2O + Oxaloacetate (R00351, EC 2.3.3.1). Catalysed by citrate synthase: citA3 (SAVERM_2427), SAVERM_2428, citA2 (SAVERM_3859), citA1 (SAVERM_5330).
(2) Citrate => Isocitrate. Citrate <=> cis-Aconitate + H2O (R01325, EC 4.2.1.3). Catalysed by aconitate hydratase: acnA (SAVERM_2258). Then: Isocitrate <=> cis-Aconitate + H2O (R01900, EC 4.2.1.3). Catalysed by aconitate hydratase: acnA. Alternatively: Citrate <=> Isocitrate (R01324, EC 4.2.1.3). Catalysed by aconitate hydratase: acnA.
(3) Isocitrate => 2-Oxoglutarate. Isocitrate + NADP+ <=> Oxalosuccinate + NADPH + H+ (R01899, EC 1.1.1.42). Catalysed by isocitrate dehydrogenase: icdA (SAVERM_7214). Then: Oxalosuccinate <=> 2-Oxoglutarate + CO2 (R00268, EC 1.1.1.42). Catalysed by isocitrate dehydrogenase: icdA. Alternatively: Isocitrate + NADP+ <=> 2-Oxoglutarate + CO2 + NADPH + H+ (R00267, EC 1.1.1.42). Catalysed by isocitrate dehydrogenase: icdA.

Reaction sequence 3:
(1) L-Glutamate => N-Acetyl-L-glutamate. Acetyl-CoA + L-Glutamate <=> CoA + N-Acetyl-L-glutamate (R00259, EC 2.3.1.1). Catalysed by amino-acid N-acetyltransferase: SAVERM_4694; glutamate N-acetyltransferase / amino-acid N-acetyltransferase: argJ (SAVERM_6764); N-acetylglutamate synthase: SAVERM_3130.
(2) N-Acetyl-L-glutamate => N-Acetyl-L-glutamate 5-phosphate. ATP + N-Acetyl-L-glutamate <=> ADP + N-Acetyl-L-glutamate 5-phosphate (R02649, EC 2.7.2.8). Catalysed by acetylglutamate kinase: argB (SAVERM_6765).
(3) N-Acetyl-L-glutamate 5-phosphate => N-Acetyl-L-glutamate 5-semialdehyde. N-Acetyl-L-glutamate 5-semialdehyde + Orthophosphate + NADP+ <=> N-Acetyl-L-glutamate 5-phosphate + NADPH + H+ (R03443, EC 1.2.1.38). Catalysed by N-acetyl-gamma-glutamyl-phosphate reductase: argC (SAVERM_6763).
(4) N-Acetyl-L-glutamate 5-semialdehyde => N-Acetylornithine. N-Acetylornithine + 2-Oxoglutarate <=> N-Acetyl-L-glutamate 5-semialdehyde + L-Glutamate (R02283, EC 2.6.1.11). Catalysed by acetylornithine/N-succinyldiaminopimelate aminotransferase: argD (SAVERM_6766).
(5) N-Acetylornithine => L-Ornithine. N-Acetylornithine + L-Glutamate <=> L-Ornithine + N-Acetyl-L-glutamate (R02282, EC 2.3.1.35). Catalysed by glutamate N-acetyltransferase / amino-acid N-acetyltransferase: argJ.

Reaction sequence 4:
(1) 3-Methyl-2-oxobutanoic acid + Acetyl-CoA => alpha-Isopropylmalate. alpha-Isopropylmalate + CoA <=> Acetyl-CoA + 3-Methyl-2-oxobutanoic acid + H2O (R01213, EC 2.3.3.13). Catalysed by 2-isopropylmalate synthase: leuA1 (SAVERM_2710), leuA2 (SAVERM_5601).
(2) alpha-Isopropylmalate => (2R,3S)-3-Isopropylmalate. alpha-Isopropylmalate <=> 2-Isopropylmaleate + H2O (R03968, EC 4.2.1.33). Catalysed by 3-isopropylmalate/(R)-2-methylmalate dehydratase large subunit: leuC (SAVERM_2686); 3-isopropylmalate/(R)-2-methylmalate dehydratase small subunit: leuD (SAVERM_2685). Then: (2R,3S)-3-Isopropylmalate <=> 2-Isopropylmaleate + H2O (R04001, EC 4.2.1.33). Catalysed by 3-isopropylmalate/(R)-2-methylmalate dehydratase large subunit: leuC; 3-isopropylmalate/(R)-2-methylmalate dehydratase small subunit: leuD.
(3) (2R,3S)-3-Isopropylmalate => 4-Methyl-2-oxopentanoate. (2R,3S)-3-Isopropylmalate + NAD+ <=> (2S)-2-Isopropyl-3-oxosuccinate + NADH + H+ (R04426, EC 1.1.1.85). Catalysed by 3-isopropylmalate dehydrogenase: leuB (SAVERM_2718). Then: 4-Methyl-2-oxopentanoate + CO2 <=> (2S)-2-Isopropyl-3-oxosuccinate (R01652). Non-enzymatic.

Reaction sequence 5:
(1) L-Aspartate => 4-Phospho-L-aspartate. ATP + L-Aspartate <=> ADP + 4-Phospho-L-aspartate (R00480, EC 2.7.2.4). Catalysed by aspartate kinase: lysC (SAVERM_4559).
(2) 4-Phospho-L-aspartate => L-Aspartate 4-semialdehyde. L-Aspartate 4-semialdehyde + Orthophosphate + NADP+ <=> 4-Phospho-L-aspartate + NADPH + H+ (R02291, EC 1.2.1.11). Catalysed by aspartate-semialdehyde dehydrogenase: asd1 (SAVERM_4560), asd2 (SAVERM_5397).
(3) L-Aspartate 4-semialdehyde => L-2,4-Diaminobutanoate. L-Glutamate + L-Aspartate 4-semialdehyde <=> 2-Oxoglutarate + L-2,4-Diaminobutanoate (R06977, EC 2.6.1.76). Catalysed by diaminobutyrate-2-oxoglutarate transaminase: SAVERM_2467, ectB (SAVERM_6397).
(4) L-2,4-Diaminobutanoate => N(gamma)-Acetyldiaminobutyrate. L-2,4-Diaminobutanoate + Acetyl-CoA <=> N(gamma)-Acetyldiaminobutyrate + CoA (R06978, EC 2.3.1.178). Catalysed by L-2,4-diaminobutyric acid acetyltransferase: ectA (SAVERM_6398).
(5) N(gamma)-Acetyldiaminobutyrate => Ectoine. N(gamma)-Acetyldiaminobutyrate <=> H2O + Ectoine (R06979, EC 4.2.1.108). Catalysed by L-ectoine synthase: ectC (SAVERM_6396).

Reaction sequence 6 (genes listed for only part of it):
(1) Pyruvate => (R)-2-Methylmalate. Reaction R07399. No gene is listed for this step.
(2) (R)-2-Methylmalate => 2-Methylmaleate. (R)-2-Methylmalate <=> 2-Methylmaleate + H2O (R03896, EC 4.2.1.35). Catalysed by 3-isopropylmalate/(R)-2-methylmalate dehydratase large subunit: leuC; 3-isopropylmalate/(R)-2-methylmalate dehydratase small subunit: leuD.
(3) 2-Methylmaleate => D-erythro-3-Methylmalate. 2-Methylmaleate + H2O <=> D-erythro-3-Methylmalate (R03898, EC 4.2.1.35). Catalysed by 3-isopropylmalate/(R)-2-methylmalate dehydratase large subunit: leuC; 3-isopropylmalate/(R)-2-methylmalate dehydratase small subunit: leuD.
(4) D-erythro-3-Methylmalate => 2-Oxobutanoate. 2-Oxobutanoate + CO2 + NADH + H+ <=> D-erythro-3-Methylmalate + NAD+ (R00994, EC 1.1.1.85). Catalysed by 3-isopropylmalate dehydrogenase: leuB.

Further reactions:
- 2-Oxoglutarate <=> L-Glutamate. L-Alanine + 2-Oxoglutarate <=> Pyruvate + L-Glutamate (R00258, EC 2.6.1.2). Catalysed by alanine-synthesizing transaminase: aspB1 (SAVERM_2008), aspB3 (SAVERM_3285).
- Links 2-Oxoglutarate + L-Phenylalanine and L-Glutamate + Phenylpyruvate. L-Phenylalanine + 2-Oxoglutarate <=> Phenylpyruvate + L-Glutamate (R00694, EC 2.6.1.1). Catalysed by aspartate aminotransferase: aspC1 (SAVERM_4907).
- Links 2-Oxoglutarate + L-Tyrosine and L-Glutamate + 3-(4-Hydroxyphenyl)pyruvate. L-Tyrosine + 2-Oxoglutarate <=> 3-(4-Hydroxyphenyl)pyruvate + L-Glutamate (R00734, EC 2.6.1.1). Catalysed by aspartate aminotransferase: aspC1.
- 2-Oxoglutarate => Succinyl-CoA. 2 Reduced ferredoxin + Succinyl-CoA + CO2 + 2 H+ <=> 2 Oxidized ferredoxin + 2-Oxoglutarate + CoA (R01197, EC 1.2.7.11, 1.2.7.3). Catalysed by 2-oxoglutarate/2-oxoacid ferredoxin oxidoreductase subunit alpha: korA (SAVERM_4877); 2-oxoglutarate/2-oxoacid ferredoxin oxidoreductase subunit beta: korB (SAVERM_4876).
- 2-Oxoglutarate => Succinyl-CoA. 2-Oxoglutarate + CoA + NAD+ <=> Succinyl-CoA + CO2 + NADH + H+ (R08549, EC 1.2.1.105). Catalysed by dihydrolipoyl dehydrogenase: lpdA2 (SAVERM_2154), lpdA1 (SAVERM_6024); multifunctional 2-oxoglutarate metabolism enzyme: sucA (SAVERM_2972).
- 2-Oxoadipate => Glutaryl-CoA. 2-Oxoadipate + CoA + NAD+ <=> Glutaryl-CoA + CO2 + NADH + H+ (R01933, EC 1.2.1.-). Catalysed by dihydrolipoyl dehydrogenase: lpdA2, lpdA1.
- Pyruvate => Acetyl-CoA. Pyruvate + CoA + NAD+ <=> Acetyl-CoA + CO2 + NADH + H+ (R00209, EC 1.2.1.104). Catalysed by pyruvate dehydrogenase E1 component: aceE1 (SAVERM_5800), aceE2 (SAVERM_6020); dihydrolipoyl dehydrogenase: lpdA2, lpdA1; pyruvate dehydrogenase E2 component (dihydrolipoyllysine-residue acetyltransferase): sucB (SAVERM_6022).
- Pyruvate => Acetyl-CoA. 2 Reduced ferredoxin + Acetyl-CoA + CO2 + 2 H+ <=> 2 Oxidized ferredoxin + Pyruvate + CoA (R01196, EC 1.2.7.11). Catalysed by 2-oxoglutarate/2-oxoacid ferredoxin oxidoreductase subunit alpha: korA; 2-oxoglutarate/2-oxoacid ferredoxin oxidoreductase subunit beta: korB.
- 3-Methyl-2-oxobutanoic acid => 2-Methylpropanoyl-CoA. 3-Methyl-2-oxobutanoic acid + CoA + NAD+ <=> 2-Methylpropanoyl-CoA + CO2 + NADH + H+ (R01210, EC 1.2.1.25). Catalysed by 2-oxoisovalerate dehydrogenase E1 component subunit alpha: bkdA (SAVERM_4362), bkdF (SAVERM_4376); 2-oxoisovalerate dehydrogenase E1 component subunit beta: bkdB (SAVERM_4363), bkdG (SAVERM_4377); dihydrolipoyl dehydrogenase: lpdA2, lpdA1; 2-oxoisovalerate dehydrogenase E2 component (dihydrolipoyl transacylase): bkdC (SAVERM_4364), bkdH (SAVERM_4378).
- 2-Oxobutanoate <=> (S)-2-Aminobutanoate. (S)-2-Aminobutanoate + 2-Oxoglutarate <=> 2-Oxobutanoate + L-Glutamate (R10991, EC 2.6.1.42). Catalysed by branched-chain amino acid aminotransferase: ilvE, SAVERM_6804, ilvE2.
- (S)-3-Methyl-2-oxopentanoic acid => (S)-2-Methylbutanoyl-CoA. (S)-3-Methyl-2-oxopentanoic acid + CoA + NAD+ <=> (S)-2-Methylbutanoyl-CoA + CO2 + NADH + H+ (R03171, EC 1.2.1.25). Catalysed by 2-oxoisovalerate dehydrogenase E1 component subunit alpha: bkdA, bkdF; 2-oxoisovalerate dehydrogenase E1 component subunit beta: bkdB, bkdG; dihydrolipoyl dehydrogenase: lpdA2, lpdA1; 2-oxoisovalerate dehydrogenase E2 component (dihydrolipoyl transacylase): bkdC, bkdH.
- Oxaloacetate <=> L-Aspartate. L-Aspartate + 2-Oxoglutarate <=> Oxaloacetate + L-Glutamate (R00355, EC 2.6.1.1). Catalysed by aspartate aminotransferase: aspC1.
- alpha-Isopropylmalate => (2R,3S)-3-Isopropylmalate. (2R,3S)-3-Isopropylmalate <=> alpha-Isopropylmalate (R10170, EC 4.2.1.33). Catalysed by 3-isopropylmalate/(R)-2-methylmalate dehydratase large subunit: leuC; 3-isopropylmalate/(R)-2-methylmalate dehydratase small subunit: leuD.
- (2R,3S)-3-Isopropylmalate => 4-Methyl-2-oxopentanoate. (2R,3S)-3-Isopropylmalate + NAD+ <=> 4-Methyl-2-oxopentanoate + CO2 + NADH + H+ (R10052, EC 1.1.1.85). Catalysed by 3-isopropylmalate dehydrogenase: leuB.
- 4-Methyl-2-oxopentanoate <=> L-Leucine. L-Leucine + 2-Oxoglutarate <=> 4-Methyl-2-oxopentanoate + L-Glutamate (R01090, EC 2.6.1.42). Catalysed by branched-chain amino acid aminotransferase: ilvE, SAVERM_6804, ilvE2.
- 4-Methyl-2-oxopentanoate => 3-Methylbutanoyl-CoA. 4-Methyl-2-oxopentanoate + CoA + NAD+ <=> 3-Methylbutanoyl-CoA + CO2 + NADH + H+ (R01651, EC 1.2.1.25). Catalysed by 2-oxoisovalerate dehydrogenase E1 component subunit alpha: bkdA, bkdF; 2-oxoisovalerate dehydrogenase E1 component subunit beta: bkdB, bkdG; dihydrolipoyl dehydrogenase: lpdA2, lpdA1; 2-oxoisovalerate dehydrogenase E2 component (dihydrolipoyl transacylase): bkdC, bkdH.
- 2-(2'-Methylthio)ethylmalic acid <=> 3-(2'-Methylthio)ethylmalic acid (R08620, EC 4.2.1.170). Catalysed by 3-isopropylmalate/(R)-2-methylmalate dehydratase large subunit: leuC.
- Links 2-Oxo-5-methylthiopentanoic acid and Homomethionine. 2-Oxo-5-methylthiopentanoic acid + L-Amino acid <=> Homomethionine + 2-Oxo acid (R08622, EC 2.6.1.-). Catalysed by branched-chain amino acid aminotransferase: ilvE, SAVERM_6804, ilvE2.
- 2-(3'-Methylthio)propylmalic acid <=> 3-(3'-Methylthio)propylmalic acid (R08624, EC 4.2.1.170). Catalysed by 3-isopropylmalate/(R)-2-methylmalate dehydratase large subunit: leuC.
- Links 2-Oxo-6-methylthiohexanoic acid and Dihomomethionine. 2-Oxo-6-methylthiohexanoic acid + L-Amino acid <=> Dihomomethionine + 2-Oxo acid (R08626, EC 2.6.1.-). Catalysed by branched-chain amino acid aminotransferase: ilvE, SAVERM_6804, ilvE2.
- 2-(4'-Methylthio)butylmalic acid <=> 3-(4'-Methylthio)butylmalic acid (R08628, EC 4.2.1.170). Catalysed by 3-isopropylmalate/(R)-2-methylmalate dehydratase large subunit: leuC.
- 2-(5'-Methylthio)pentylmalic acid <=> 3-(5'-Methylthio)pentylmalic acid (R08634, EC 4.2.1.170). Catalysed by 3-isopropylmalate/(R)-2-methylmalate dehydratase large subunit: leuC.
- 2-(6'-Methylthio)hexylmalic acid <=> 3-(6'-Methylthio)hexylmalic acid (R08641, EC 4.2.1.170). Catalysed by 3-isopropylmalate/(R)-2-methylmalate dehydratase large subunit: leuC.
- 2-(7'-Methylthio)heptylmalic acid <=> 3-(7'-Methylthio)heptylmalic acid (R08645, EC 4.2.1.170). Catalysed by 3-isopropylmalate/(R)-2-methylmalate dehydratase large subunit: leuC.

This pathway is 2-Oxocarboxylic acid metabolism - Streptomyces avermitilis.
KEGG pathway sma01210
Class: Pathway map

Modules complete in this genome:
- Valine/isoleucine biosynthesis, pyruvate => valine / 2-oxobutanoate => isoleucine (M00019)
- Ornithine biosynthesis, glutamate => ornithine (M00028)
- Ectoine biosynthesis, aspartate => ectoine (M00033)
- Citrate cycle, first carbon oxidation, oxaloacetate => 2-oxoglutarate (M00010)
- Citrate cycle, second carbon oxidation, 2-oxoglutarate => oxaloacetate (M00011)
- Leucine biosynthesis, 2-oxoisovalerate => 2-oxoisocaproate (M00432)
- Pyruvate oxidation, pyruvate => acetyl-CoA (M00307)
